Pathway: Protein processing in endoplasmic reticulum - Pseudarthrobacter sp. Fe7
KEGG pathway psfe04141
Organism: Pseudarthrobacter sp. Fe7 (Prokaryotes > Bacteria > Actinomycetota > Pseudarthrobacter)
Projected from a reference pathway through KEGG orthologs, so not all of it need apply to this organism.
Only part of this genome's gene assignments is listed here.
Class: Genetic Information Processing > Folding, sorting and degradation

The endoplasmic reticulum (ER) is a subcellular organelle where proteins are folded with the help of lumenal chaperones. Newly synthesized peptides enter the ER via the sec61 pore and are glycosylated. Correctly folded proteins are packaged into transport vesicles that shuttle them to the Golgi complex. Misfolded proteins are retained within the ER lumen in complex with molecular chaperones. Proteins that are terminally misfolded bind to BiP and are directed toward degradation through the proteasome in a process called ER-associated degradation (ERAD). Accumulation of misfolded proteins in the ER causes ER stress and activates a signaling pathway called the unfolded protein response (UPR). In certain severe situations, however, the protective mechanisms activated by the UPR are not sufficient to restore normal ER function and cells die by apoptosis.

## Genes
NG819_07290: HSP20 family small heat-shock protein [K13993]
